One subsystem of Generated by homology with MetaCyc database (JunGeng/Microbiota-D3), a genome-scale metabolic model of an organism or community that the file does not name: 4 reactions and 2 genes.

1. enoylglutaryl-[acp] methyl ester reductase, EC 1.3.1.9
   Enoylglutaryl-ACP-methyl-esters + NADH + H+ => Glutaryl-ACP-methyl-esters + NAD+  (system)
   Genes: WP_016265006.1

2. enoylpimeloyl-[acp] methyl ester reductase, EC 1.3.1.9
   Enoylpimeloyl-ACP-methyl-esters + NADH + H+ => NAD+ + O-[S-(6-methoxycarbonylhexanoyl)pantetheine-4'-phosphoryl]-L-serine(1-) residue  (system)
   Genes: WP_016265006.1

3. 3-oxo-glutaryl-[acp] methyl ester reductase, EC 1.1.1.100
   3-Ketoglutaryl-ACP-methyl-ester + NADPH + H+ => 3-Hydroxyglutaryl-ACP-methyl-ester + NADP+  (system)
   Genes: WP_076632202.1

4. 3-oxo-pimeloyl-[acp] methyl ester reductase, EC 1.1.1.100
   3-Ketopimeloyl-ACP-methyl-esters + NADPH + H+ => 3-hydroxypimeloyl-ACP-methyl-esters + NADP+  (system)
   Genes: WP_076632202.1

Subsystem: 8-amino-7-oxononanoate biosynthesis I